Peptidoglycan biosynthesis in Lactobacillus johnsonii DPC 6026
Subsystem of Path2Models BMID000000142634, a genome-scale metabolic model of Lactobacillus johnsonii DPC 6026. It holds 13 reactions and 10 genes.
The model assigns no subsystems; reactions are grouped by the KEGG pathway of their KEGG reaction, so a group may be only a fragment of its pathway. Arrows are two-way because the pipeline did not curate directions.

1. UDP-N-acetylmuramoyl-L-alanyl-D-glutamyl-meso-2,6-diaminoheptanedioate:D-alanyl-D-alanine ligase(ADP-forming) (MNXR5251_i), EC 6.3.2.10, 6.3.2.15
   H(+) + UDP-N-acetylmuramoyl-L-alanyl-D-glutamyl-6-carboxy-L-lysyl-D-alanyl-D-alanine + ADP + phosphate ⇌ UDP-N-acetylmuramoyl-L-alanyl-D-gamma-glutamyl-meso-2,6-diaminoheptanedioate(4-) + ATP + D-alanyl-D-alanine  (intracellular)
   Genes: LJP_0278
   KEGG R04617

2. D-alanine:D-alanine ligase (ADP-forming) (MNXR614_i), EC 6.3.2.4
   H(+) + D-alanyl-D-alanine + ADP + phosphate ⇌ 2 D-alanine zwitterion + ATP  (intracellular)
   Genes: LJP_0114
   KEGG R01150

3. UDP-N-acetylmuramoyl-L-alanyl-D-glutamyl-L-lysine:alanyl-D-alanine ligase (ADP-forming) (MNXR56012_i), EC 6.3.2.10
   H(+) + ADP + UDP-N-acetyl-alpha-D-muramoyl-L-alanyl-gamma-D-glutamyl-L-lysyl-D-alanyl-D-alanine + phosphate ⇌ ATP + D-alanyl-D-alanine + UDP-N-acetylmuramoyl-L-alanyl-D-gamma-glutamyl-L-lysine(3-)  (intracellular)
   Genes: LJP_0278
   KEGG R04573

4. UDP-N-acetylmuramoyl-L-alanyl-D-glutamate:(L)-meso-2,6-diaminoheptanedioate gamma-ligase (ADP-forming) (MNXR5186_i), EC 6.3.2.13
   H(+) + UDP-N-acetylmuramoyl-L-alanyl-D-gamma-glutamyl-meso-2,6-diaminoheptanedioate(4-) + ADP + phosphate ⇌ ATP + meso-2,6-diaminopimelic acid dizwitterion + UDP-N-acetylmuramoyl-L-alanyl-D-glutamate(4-)  (intracellular)
   Genes: LJP_1226 or LJP_1643c
   KEGG R02788

5. UDP-N-acetylmuramoyl-L-alanine:D-glutamate ligase(ADP-forming) (MNXR5205_i), EC 6.3.2.9
   H(+) + ADP + phosphate + UDP-N-acetylmuramoyl-L-alanyl-D-glutamate(4-) ⇌ UDP-N-acetylmuramoyl-L-alaninate(3-) + ATP + D-glutamate  (intracellular)
   Genes: LJP_1184c
   KEGG R02783

6. UDP-N-acetylmuramate:L-alanine ligase (ADP-forming) (MNXR55986_i), EC 6.3.2.8
   H(+) + UDP-N-acetylmuramoyl-L-alaninate(3-) + ADP + phosphate ⇌ ATP + L-alanine zwitterion + UDP-N-acetyl-alpha-D-muramate  (intracellular)
   Genes: LJP_1405c
   KEGG R03193

7. UDP-N-acetylmuramate:NADP+ oxidoreductase (MNXR56251_i), EC 1.1.1.158
   H(+) + NADH(2-) + UDP-N-acetyl-3-O-(1-carboxylatovinyl)-alpha-D-glucosamine ⇌ UDP-N-acetyl-alpha-D-muramate + NAD(+)  (intracellular)
   Genes: LJP_1265c
   KEGG R03191

8. UDP-N-acetylmuramate:NADP+ oxidoreductase (MNXR55988_i), EC 1.1.1.158
   H(+) + UDP-N-acetyl-3-O-(1-carboxylatovinyl)-alpha-D-glucosamine + NADPH ⇌ NADP(+) + UDP-N-acetyl-alpha-D-muramate  (intracellular)
   Genes: LJP_1265c
   KEGG R03192

9. UDP-N-acetyl-D-glucosamine:N-acetyl-alpha-D-muramyl(oyl-L-Ala-gamma-D-Glu-L-Lys-D-Ala-D-Ala)-diphosphoundecaprenol 4-beta-N-acetylglucosaminlytransferase (MNXR55984_i), EC 2.4.1.227
   H(+) + undecaprenyldiphosphonato-N-acetyl-(N-acetylglucosaminyl)muramoyl-L-alanyl-gamma-D-glutamyl-L-lysyl-D-alanyl-D-alanine + UDP ⇌ undecaprenyldiphosphonato-N-acetylmuramoyl-L-alanyl-D-gamma-glutamyl-L-lysyl-D-alanyl-D-alanine + UDP-N-acetyl-alpha-D-glucosamine(2-)  (intracellular)
   Genes: LJP_1183c
   KEGG R05662, R06173

10. UDPMurAc(oyl-L-Ala-D-gamma-Glu-L-Lys-D-Ala-D-Ala):undecaprenyl-phosphate phospho-N-acetylmuramoyl-pentapeptide-transferase (MNXR59903_i), EC 2.7.8.13
   undecaprenyldiphosphonato-N-acetylmuramoyl-L-alanyl-D-gamma-glutamyl-L-lysyl-D-alanyl-D-alanine + UMP(2-) ⇌ UDP-N-acetyl-alpha-D-muramoyl-L-alanyl-gamma-D-glutamyl-L-lysyl-D-alanyl-D-alanine + ditrans,octacis-undecaprenyl phosphate  (intracellular)
   Genes: LJP_1185c
   KEGG R05629

11. UDP-N-acetylmuramoyl-L-alanyl-gamma-D-glutamyl-meso-2,6-diaminopimeloyl-D-alanyl-D-alanine:undecaprenyl-phosphate phospho-N-acetylmuramoyl-pentapeptide-transferase (MNXR36199_i), EC 2.7.8.13
   UDP-N-acetylmuramoyl-L-alanyl-D-glutamyl-6-carboxy-L-lysyl-D-alanyl-D-alanine + ditrans,octacis-undecaprenyl phosphate ⇌ N-acetylmuramoyl-L-alanyl-D-glutamyl-meso-2,6-diaminopimelyl-D-alanyl-D-alanine-diphosphoundecaprenol + UMP(2-)  (intracellular)
   Genes: LJP_1185c
   KEGG R05630

12. UDP-N-acetyl-D-glucosamine:undecaprenyl-diphospho-N-acetylmuramoyl-L-alanyl-gamma-D-glutamyl-meso-2,6-diaminopimeloyl-D-alanyl-D-alanine 4-beta-N-acetylglucosaminlytransferase (MNXR55985_i), EC 2.4.1.227
   H(+) + N-acetylmuramoyl-L-alanyl-D-glutamyl-meso-2,6-diaminopimelyl-D-alanyl-D-alanine-diphosphoundecaprenyl-N-acetylglucosamine + UDP ⇌ N-acetylmuramoyl-L-alanyl-D-glutamyl-meso-2,6-diaminopimelyl-D-alanyl-D-alanine-diphosphoundecaprenol + UDP-N-acetyl-alpha-D-glucosamine(2-)  (intracellular)
   Genes: LJP_1183c
   KEGG R05032, R06174

13. Phosphoenolpyruvate:UDP-N-acetyl-D-glucosamine 1-carboxyvinyl-transferase (MNXR55980_i), EC 2.5.1.7
   UDP-N-acetyl-alpha-D-glucosamine(2-) + phosphoenolpyruvate ⇌ UDP-N-acetyl-3-O-(1-carboxylatovinyl)-alpha-D-glucosamine + phosphate  (intracellular)
   Genes: LJP_0229
   KEGG R00660

Genes: LJP_0278, LJP_1226, LJP_1643c, LJP_1405c, LJP_1184c, LJP_0114, LJP_0229, LJP_1265c, LJP_1183c, LJP_1185c